# Metabolic pathways - Alteromonas stellipolaris LMG 21861 (part 8 of 8)
KEGG pathway asq01100
Organism: Alteromonas stellipolaris LMG 21861 (Prokaryotes > Bacteria > other Gammaproteobacteria > Alteromonas)
Derived from the reference map by orthology, which does not show that the pathway is active here.

## Further reactions
Phosphatidylethanolamine <=> Phosphatidate. Phosphatidylethanolamine + H2O <=> Ethanolamine + Phosphatidate (R02051, EC 3.1.4.4). Catalysed by phospholipase D1/2: AVL57_17755.
CDP-diacylglycerol <=> Phosphatidylglycerophosphate. CDP-diacylglycerol + sn-Glycerol 3-phosphate <=> CMP + Phosphatidylglycerophosphate (R01801, EC 2.7.8.5). Catalysed by CDP-diacylglycerol---glycerol-3-phosphate 3-phosphatidyltransferase: AVL57_06610.
Phosphatidylglycerophosphate <=> Phosphatidylglycerol. Phosphatidylglycerophosphate + H2O <=> Phosphatidylglycerol + Orthophosphate (R02029, EC 3.1.3.27). Catalysed by phosphatidylglycerophosphatase A: AVL57_14200.
D-Glucose 6-phosphate <=> D-Glucose. ATP + D-Glucose <=> ADP + D-Glucose 6-phosphate (R00299, EC 2.7.1.2). Catalysed by glucokinase: glk.
D-Glucose 6-phosphate <=> D-Fructose 6-phosphate (R00771, EC 5.3.1.9). Catalysed by glucose-6-phosphate isomerase: AVL57_16590.
D-Ornithine <=> 5-Amino-2-oxopentanoic acid. D-Ornithine + H2O + Oxygen <=> 5-Amino-2-oxopentanoic acid + Ammonia + Hydrogen peroxide (R02457, EC 1.4.3.3). Catalysed by D-amino-acid oxidase: AVL57_13215.
D-Ornithine <=> 5-Amino-2-oxopentanoic acid. D-Ornithine + 2-Oxo acid <=> 5-Amino-2-oxopentanoic acid + D-Amino acid (R02459, EC 2.6.1.21). Catalysed by D-alanine transaminase: AVL57_07285.
Lactosylceramide <=> Glucosylceramide. Lactosylceramide + H2O <=> Glucosylceramide + D-Galactose (R03355, EC 3.2.1.23). Catalysed by beta-galactosidase: lacZ.
Glutathione <=> Cys-Gly. Glutathione + H2O <=> Cys-Gly + L-Glutamate (R00494, EC 3.4.19.13). Catalysed by gamma-glutamyltranspeptidase / glutathione hydrolase: AVL57_03145, AVL57_03685, AVL57_07130.
Cys-Gly <=> Glycine + L-Cysteine. Cys-Gly + H2O <=> L-Cysteine + Glycine (R00899, EC 3.4.11.1, 3.4.11.2, 3.4.11.23). Catalysed by leucyl aminopeptidase: AVL57_17165, AVL57_17470; aminopeptidase N: pepN (AVL57_06275); PepB aminopeptidase: AVL57_18980.
Glutathione <=> (5-L-Glutamyl)-L-amino acid. Glutathione + L-Amino acid <=> Cys-Gly + (5-L-Glutamyl)-L-amino acid (R01262, EC 2.3.2.2). Catalysed by gamma-glutamyltranspeptidase / glutathione hydrolase: AVL57_03145, AVL57_03685, AVL57_07130.
Glutathione <=> R-S-Glutathione. RX + Glutathione <=> Halide + R-S-Glutathione (R03522, EC 2.5.1.18). Catalysed by glutathione S-transferase: AVL57_02210, AVL57_08085, AVL57_15435, AVL57_16575, AVL57_19345, AVL57_20850.
R-S-Glutathione <=> R-S-Cysteinylglycine. R-S-Glutathione + H2O <=> R-S-Cysteinylglycine + L-Glutamate (R03916, EC 2.3.2.2). Catalysed by gamma-glutamyltranspeptidase / glutathione hydrolase: AVL57_03145, AVL57_03685, AVL57_07130.
R-S-Cysteinylglycine <=> S-Substituted L-cysteine. R-S-Cysteinylglycine + H2O <=> S-Substituted L-cysteine + Glycine (R04951, EC 3.4.11.1, 3.4.11.2, 3.4.11.23). Catalysed by leucyl aminopeptidase: AVL57_17165, AVL57_17470; aminopeptidase N: pepN; PepB aminopeptidase: AVL57_18980.
Glutathione disulfide <=> Glutathione. 2 Glutathione + NADP+ <=> Glutathione disulfide + NADPH + H+ (R00115, EC 1.8.1.7). Catalysed by glutathione reductase (NADPH): AVL57_18810.
Glutathione disulfide <=> Glutathione. Hydrogen peroxide + 2 Glutathione <=> Glutathione disulfide + 2 H2O (R00274, EC 1.11.1.9). Catalysed by glutathione peroxidase: AVL57_11465.
Glutathione disulfide <=> Glutathione. 2 Glutathione + ROOH <=> Glutathione disulfide + H2O + ROH (R12578, EC 1.11.1.27). Catalysed by glutathione-dependent peroxiredoxin: AVL57_16450; glutaredoxin/glutathione-dependent peroxiredoxin: AVL57_02050.
Peptide <=> L-Proline. Peptide + H2O <=> L-Proline + Peptide (R00135, EC 3.4.11.5). Catalysed by proline iminopeptidase: AVL57_18915.
4-Carboxy-4-hydroxy-2-oxoadipate <=> Oxaloacetate. 4-Carboxy-4-hydroxy-2-oxoadipate <=> Oxaloacetate + Pyruvate (R00350, EC 4.1.3.17). Catalysed by 4-hydroxy-4-methyl-2-oxoglutarate aldolase: AVL57_19205.
4-Hydroxy-2-oxoglutarate <=> Glyoxylate. 4-Hydroxy-2-oxoglutarate <=> Pyruvate + Glyoxylate (R00470, EC 4.1.3.42). Catalysed by 2-dehydro-3-deoxyphosphogluconate aldolase / (4S)-4-hydroxy-2-oxoglutarate aldolase: AVL57_12845, AVL57_17705.
L-Asparagine <=> L-Aspartate. L-Asparagine + H2O <=> L-Aspartate + Ammonia (R00485, EC 3.5.1.1). Catalysed by L-asparaginase: ansA (AVL57_07620).
L-Asparagine <=> L-Aspartate. ATP + L-Aspartate + L-Glutamine + H2O <=> AMP + Diphosphate + L-Asparagine + L-Glutamate (R00578, EC 6.3.5.4). Catalysed by asparagine synthase (glutamine-hydrolysing): asnB (AVL57_10160).
ITP <=> IDP. ITP + H2O <=> IDP + Orthophosphate (R00719, EC 3.6.1.73). Catalysed by inosine/xanthosine triphosphatase: AVL57_20370.
ITP <=> IMP. ITP + H2O <=> IMP + Diphosphate (R00720, EC 3.6.1.66). Catalysed by XTP/dITP diphosphohydrolase: AVL57_05650; nucleoside triphosphate diphosphatase: AVL57_04965.
ITP <=> IDP. ATP + IDP <=> ADP + ITP (R00722, EC 2.7.4.6). Catalysed by nucleoside-diphosphate kinase: AVL57_14660.
Ethanol <=> Acetaldehyde. Ethanol + NADP+ <=> Acetaldehyde + NADPH + H+ (R00746, EC 1.1.1.2). Catalysed by alcohol/geraniol dehydrogenase (NADP+): AVL57_09000.
Ethanol <=> Acetaldehyde. Ethanol + NAD+ <=> Acetaldehyde + NADH + H+ (R00754, EC 1.1.1.1). Catalysed by S-(hydroxymethyl)glutathione dehydrogenase / alcohol dehydrogenase: AVL57_16620.
Mannitol <=> D-Fructose. Mannitol + NAD+ <=> D-Fructose + NADH + H+ (R00868, EC 1.1.1.67). Catalysed by mannitol 2-dehydrogenase: AVL57_12205.
D-Ribose <=> D-Ribose 5-phosphate. ATP + D-Ribose <=> ADP + D-Ribose 5-phosphate (R01051, EC 2.7.1.15). Catalysed by ribokinase: AVL57_16160.
ADP-ribose <=> D-Ribose 5-phosphate. ADP-ribose + H2O <=> AMP + D-Ribose 5-phosphate (R01054, EC 3.6.1.13, 3.6.1.-). Catalysed by ADP-ribose diphosphatase: nudF (AVL57_04400); ADP compounds hydrolase: AVL57_20380.
O-Acetyl-L-homoserine <=> L-Homocysteine. O-Acetyl-L-homoserine + Hydrogen sulfide <=> L-Homocysteine + Acetate (R01287, EC 2.5.1.49). Catalysed by O-acetylhomoserine (thiol)-lyase: AVL57_07155, AVL57_09960.
D-Xylose <=> D-Xylulose (R01432, EC 5.3.1.5). Catalysed by xylose isomerase: AVL57_05385.
Cob(I)alamin <=> Cobamide coenzyme. ATP + Cob(I)alamin <=> Triphosphate + Cobamide coenzyme (R01492, EC 2.5.1.17). Catalysed by cob(I)alamin adenosyltransferase: AVL57_08410.
Deoxycytidine <=> dCMP. dCMP + H2O <=> Deoxycytidine + Orthophosphate (R01664, EC 3.1.3.5, 3.1.3.89). Catalysed by 5'/3'-nucleotidase: AVL57_04015; 5'-deoxynucleotidase: AVL57_07345, AVL57_12755.
Deoxycytidine <=> dCMP. ATP + Deoxycytidine <=> ADP + dCMP (R01666, EC 2.7.1.74). Catalysed by deoxyadenosine/deoxycytidine kinase: AVL57_16755.
Pyridoxal <=> Pyridoxamine. Pyridoxamine + H2O + Oxygen <=> Pyridoxal + Ammonia + Hydrogen peroxide (R01710, EC 1.4.3.5). Catalysed by pyridoxamine 5'-phosphate oxidase: AVL57_07960, AVL57_14285.
Pyridoxal <=> Pyridoxine. Pyridoxine + Oxygen <=> Pyridoxal + Hydrogen peroxide (R01711, EC 1.4.3.5). Catalysed by pyridoxamine 5'-phosphate oxidase: AVL57_07960, AVL57_14285.
(R)-S-Lactoylglutathione <=> (R)-Lactate. (R)-S-Lactoylglutathione + H2O <=> Glutathione + (R)-Lactate (R01736, EC 3.1.2.6). Catalysed by hydroxyacylglutathione hydrolase: AVL57_13315, AVL57_18120.
O-Acetyl-L-homoserine <=> L-Homoserine. Acetyl-CoA + L-Homoserine <=> CoA + O-Acetyl-L-homoserine (R01776, EC 2.3.1.31). Catalysed by homoserine O-acetyltransferase/O-succinyltransferase: AVL57_09205; homoserine O-succinyltransferase/O-acetyltransferase: AVL57_10850.
D-Glucosamine <=> D-Glucosamine 6-phosphate. ATP + D-Glucosamine <=> ADP + D-Glucosamine 6-phosphate (R01961, EC 2.7.1.8). Catalysed by glucosamine kinase: AVL57_05465.
O-Acetyl-L-homoserine <=> L-Homocysteine. O-Acetyl-L-homoserine + Thiosulfate + Thioredoxin + H+ <=> L-Homocysteine + Sulfite + Thioredoxin disulfide + Acetate (R02026). Catalysed by O-acetylhomoserine (thiol)-lyase: AVL57_07155, AVL57_09960.
Imidazole-4-acetaldehyde <=> Imidazole-4-acetate. Imidazole-4-acetaldehyde + NAD+ + H2O <=> Imidazole-4-acetate + NADH + H+ (R04065, EC 1.2.1.3). Catalysed by aldehyde dehydrogenase (NAD+): AVL57_03670.
(S)-Lactaldehyde <=> (S)-Lactate. (S)-Lactaldehyde + NAD+ + H2O <=> (S)-Lactate + NADH + H+ (R01446, EC 1.2.1.22). Catalysed by lactaldehyde dehydrogenase / glycolaldehyde dehydrogenase: AVL57_01765, AVL57_04185.
Arachidonate <=> Phosphatidylcholine. Phosphatidylcholine + H2O <=> 1-Acyl-sn-glycero-3-phosphocholine + Arachidonate (R01317, EC 3.1.1.4). Catalysed by phospholipase A1/A2: AVL57_14580; TAG lipase / steryl ester hydrolase / phospholipase A2 / LPA acyltransferase: AVL57_13705.
Nicotinamide-beta-riboside <=> Nicotinamide D-ribonucleotide. Nicotinamide D-ribonucleotide + H2O <=> Nicotinamide-beta-riboside + Orthophosphate (R02323, EC 3.1.3.5). Catalysed by 5'/3'-nucleotidase: AVL57_04015.
Nicotinamide D-ribonucleotide <=> NAD+. NAD+ + H2O <=> AMP + Nicotinamide D-ribonucleotide (R00103, EC 3.6.1.22, 3.6.1.9). Catalysed by NAD+ diphosphatase: AVL57_19455; nucleoside triphosphate diphosphatase: AVL57_04965.
Nicotinamide D-ribonucleotide <=> NAD+. ATP + Nicotinamide D-ribonucleotide <=> Diphosphate + NAD+ (R00137, EC 2.7.7.18). Catalysed by nicotinate-nucleotide adenylyltransferase: AVL57_07565.
Nicotinamide D-ribonucleotide <=> Nicotinate D-ribonucleotide. Nicotinamide D-ribonucleotide + H2O <=> Nicotinate D-ribonucleotide + Ammonia (R02322, EC 3.5.1.42). Catalysed by nicotinamide-nucleotide amidase: AVL57_05730.
Deoxycytidine <=> Deoxyuridine. Deoxycytidine + H2O <=> Deoxyuridine + Ammonia (R02485, EC 3.5.4.5). Catalysed by cytidine deaminase: AVL57_11745.
Deoxyuridine <=> dUMP. ATP + Deoxyuridine <=> ADP + dUMP (R02099, EC 2.7.1.21). Catalysed by thymidine kinase: AVL57_15080.
Deoxyuridine <=> dUMP. dUMP + H2O <=> Deoxyuridine + Orthophosphate (R02102, EC 3.1.3.5, 3.1.3.89). Catalysed by 5'/3'-nucleotidase: AVL57_04015; 5'-deoxynucleotidase: AVL57_07345, AVL57_12755.
(R)-S-Lactoylglutathione <=> Methylglyoxal. (R)-S-Lactoylglutathione <=> Glutathione + Methylglyoxal (R02530, EC 4.4.1.5). Catalysed by lactoylglutathione lyase: AVL57_10305, AVL57_11320, AVL57_15400.
beta-D-Fructose 6-phosphate <=> alpha-D-Glucose 6-phosphate. alpha-D-Glucose 6-phosphate <=> beta-D-Fructose 6-phosphate (R02740, EC 5.3.1.9). Catalysed by glucose-6-phosphate isomerase: AVL57_16590.
2-Deoxy-D-ribose 5-phosphate <=> Deoxyribose. 2-Deoxy-D-ribose 5-phosphate + ADP <=> Deoxyribose + ATP (R02750, EC 2.7.1.15). Catalysed by ribokinase: AVL57_16160.
3-Oxoacyl-[acyl-carrier protein] <=> (3R)-3-Hydroxyacyl-[acyl-carrier protein]. (3R)-3-Hydroxyacyl-[acyl-carrier protein] + NADP+ <=> 3-Oxoacyl-[acyl-carrier protein] + NADPH + H+ (R02767, EC 1.1.1.100). Catalysed by 3-oxoacyl-[acyl-carrier protein] reductase: AVL57_07850, fabG, AVL57_11045, AVL57_15225, AVL57_17610.
(3R)-3-Hydroxyacyl-[acyl-carrier protein] <=> trans-2,3-Dehydroacyl-[acyl-carrier protein]. (3R)-3-Hydroxyacyl-[acyl-carrier protein] <=> trans-2,3-Dehydroacyl-[acyl-carrier protein] + H2O (R10208, EC 4.2.1.59). Catalysed by 3-hydroxyacyl-[acyl-carrier protein] dehydratase / trans-2-decenoyl-[acyl-carrier protein] isomerase: AVL57_06340; 3-hydroxyacyl-[acyl-carrier-protein] dehydratase: AVL57_06050.
UDP-N-acetylmuramoyl-L-alanine <=> UDP-N-acetylmuramoyl-L-alanyl-D-glutamate. ATP + UDP-N-acetylmuramoyl-L-alanine + D-Glutamate <=> ADP + Orthophosphate + UDP-N-acetylmuramoyl-L-alanyl-D-glutamate (R02783, EC 6.3.2.9). Catalysed by UDP-N-acetylmuramoylalanine--D-glutamate ligase: AVL57_16375.
UDP-N-acetylmuramoyl-L-alanyl-gamma-D-glutamyl-L-lysine <=> UDPMurNAc(oyl-L-Ala-D-gamma-Glu-L-Lys-D-Ala-D-Ala). ATP + UDP-N-acetylmuramoyl-L-alanyl-gamma-D-glutamyl-L-lysine + D-Alanyl-D-alanine <=> ADP + Orthophosphate + UDPMurNAc(oyl-L-Ala-D-gamma-Glu-L-Lys-D-Ala-D-Ala) (R04573, EC 6.3.2.10). Catalysed by UDP-N-acetylmuramoyl-tripeptide--D-alanyl-D-alanine ligase: murF.
UDPMurNAc(oyl-L-Ala-D-gamma-Glu-L-Lys-D-Ala-D-Ala) <=> MurAc(oyl-L-Ala-D-gamma-Glu-L-Lys-D-Ala-D-Ala)-diphospho-undecaprenol. UDPMurNAc(oyl-L-Ala-D-gamma-Glu-L-Lys-D-Ala-D-Ala) + di-trans,poly-cis-Undecaprenyl phosphate <=> UMP + MurAc(oyl-L-Ala-D-gamma-Glu-L-Lys-D-Ala-D-Ala)-diphospho-undecaprenol (R05629, EC 2.7.8.13). Catalysed by phospho-N-acetylmuramoyl-pentapeptide-transferase: AVL57_16380.
MurAc(oyl-L-Ala-D-gamma-Glu-L-Lys-D-Ala-D-Ala)-diphospho-undecaprenol <=> Undecaprenyl-diphospho-N-acetylmuramoyl-(N-acetylglucosamine)-L-alanyl-gamma-D-glutamyl-L-lysyl-D-alanyl-D-alanine. MurAc(oyl-L-Ala-D-gamma-Glu-L-Lys-D-Ala-D-Ala)-diphospho-undecaprenol + UDP-N-acetyl-alpha-D-glucosamine <=> Undecaprenyl-diphospho-N-acetylmuramoyl-(N-acetylglucosamine)-L-alanyl-gamma-D-glutamyl-L-lysyl-D-alanyl-D-alanine + UDP (R05662, EC 2.4.1.227). Catalysed by UDP-N-acetylglucosamine--N-acetylmuramyl-(pentapeptide) pyrophosphoryl-undecaprenol N-acetylglucosamine transferase: murG.
XTP <=> Xanthosine 5'-phosphate. XTP + H2O <=> Xanthosine 5'-phosphate + Diphosphate (R02720, EC 3.6.1.66). Catalysed by XTP/dITP diphosphohydrolase: AVL57_05650.
Leukotriene B4 <=> Leukotriene A4. Leukotriene A4 + H2O <=> Leukotriene B4 (R03057, EC 3.3.2.6). Catalysed by leukotriene-A4 hydrolase: AVL57_05425.
N-Formyl-L-aspartate <=> L-Aspartate. N-Formyl-L-aspartate + H2O <=> Formate + L-Aspartate (R00526, EC 3.5.1.15). Catalysed by aspartoacylase: AVL57_16315.
UDP-N-acetylmuramoyl-L-alanine <=> UDP-N-acetylmuramate. ATP + UDP-N-acetylmuramate + L-Alanine <=> ADP + Orthophosphate + UDP-N-acetylmuramoyl-L-alanine (R03193, EC 6.3.2.8). Catalysed by UDP-N-acetylmuramate--alanine ligase: murC (AVL57_16360).
4-Trimethylammoniobutanal <=> 4-Trimethylammoniobutanoate. 4-Trimethylammoniobutanal + NAD+ + H2O <=> 4-Trimethylammoniobutanoate + NADH + H+ (R03283, EC 1.2.1.3). Catalysed by aldehyde dehydrogenase (NAD+): AVL57_03670.
4-Trimethylammoniobutanoate <=> Carnitine. 4-Trimethylammoniobutanoate + 2-Oxoglutarate + Oxygen <=> Carnitine + Succinate + CO2 (R02397, EC 1.14.11.1). Catalysed by gamma-butyrobetaine dioxygenase: AVL57_10495.
3'-AMP <=> Adenosine. 3'-AMP + H2O <=> Adenosine + Orthophosphate (R01562, EC 3.1.3.6). Catalysed by 5'/3'-nucleotidase: AVL57_04015.
3'-UMP <=> Uridine. 3'-UMP + H2O <=> Uridine + Orthophosphate (R01877, EC 3.1.3.6). Catalysed by 5'/3'-nucleotidase: AVL57_04015.
Cyanate <=> Carbamate. Cyanate + H+ + HCO3- <=> CO2 + Carbamate (R03546, EC 4.2.1.104). Catalysed by cyanate lyase: AVL57_08905.
Carbamate <=> Carbamoyl phosphate. ATP + Carbamate <=> ADP + Carbamoyl phosphate (R01395, EC 6.3.5.5). Catalysed by carbamoyl-phosphate synthase large subunit: carB; carbamoyl-phosphate synthase small subunit: AVL57_09140.
L-Selenocysteine <=> L-Alanine + Hydrogen selenide. L-Selenocysteine + Reduced acceptor <=> Hydrogen selenide + L-Alanine + Acceptor (R03599, EC 4.4.1.16). Catalysed by cysteine desulfurase / selenocysteine lyase: AVL57_14680.
Linoleate <=> Phosphatidylcholine. Phosphatidylcholine + H2O <=> 1-Acyl-sn-glycero-3-phosphocholine + Linoleate (R07064, EC 3.1.1.4). Catalysed by phospholipase A1/A2: AVL57_14580; TAG lipase / steryl ester hydrolase / phospholipase A2 / LPA acyltransferase: AVL57_13705.
Glutaminyl-tRNA <=> L-Glutamine. ATP + L-Glutamine + tRNA(Gln) <=> AMP + Diphosphate + Glutaminyl-tRNA (R03652, EC 6.1.1.18). Catalysed by glutaminyl-tRNA synthetase: AVL57_11525.
Phylloquinone <=> Phylloquinol. Phylloquinone + NADH + H+ <=> Phylloquinol + NAD+ (R03816, EC 1.6.5.2). Catalysed by NAD(P)H dehydrogenase (quinone): AVL57_07010.
3'-CMP <=> Cytidine. 3'-CMP + H2O <=> Cytidine + Orthophosphate (R02370, EC 3.1.3.6). Catalysed by 5'/3'-nucleotidase: AVL57_04015.
3-Hydroxyisovaleryl-CoA <=> 3-Methylcrotonyl-CoA. 3-Hydroxyisovaleryl-CoA <=> 3-Methylcrotonyl-CoA + H2O (R04137, EC 4.2.1.17). Catalysed by 3-hydroxyacyl-CoA dehydrogenase / enoyl-CoA hydratase / 3-hydroxybutyryl-CoA epimerase: fadJ; 3-hydroxyacyl-CoA dehydrogenase / enoyl-CoA hydratase / 3-hydroxybutyryl-CoA epimerase / enoyl-CoA isomerase: fadB.
alpha-D-Galactosyl-(1->4)-beta-D-galactosyl-(1->4)-beta-D-glucosyl-(1<->1)-ceramide <=> Lactosylceramide. alpha-D-Galactosyl-(1->4)-beta-D-galactosyl-(1->4)-beta-D-glucosyl-(1<->1)-ceramide + H2O <=> D-Galactose + Lactosylceramide (R03618, EC 3.2.1.22). Catalysed by alpha-galactosidase: AVL57_02505.
(2S,3S)-3-Hydroxy-2-methylbutanoyl-CoA <=> 2-Methylacetoacetyl-CoA. (2S,3S)-3-Hydroxy-2-methylbutanoyl-CoA + NAD+ <=> 2-Methylacetoacetyl-CoA + NADH + H+ (R04203, EC 1.1.1.35). Catalysed by 3-hydroxyacyl-CoA dehydrogenase / enoyl-CoA hydratase / 3-hydroxybutyryl-CoA epimerase: fadJ; 3-hydroxyacyl-CoA dehydrogenase / enoyl-CoA hydratase / 3-hydroxybutyryl-CoA epimerase / enoyl-CoA isomerase: fadB.
(2S,3S)-3-Hydroxy-2-methylbutanoyl-CoA <=> 2-Methylbut-2-enoyl-CoA. (2S,3S)-3-Hydroxy-2-methylbutanoyl-CoA <=> 2-Methylbut-2-enoyl-CoA + H2O (R04204, EC 4.2.1.17). Catalysed by 3-hydroxyacyl-CoA dehydrogenase / enoyl-CoA hydratase / 3-hydroxybutyryl-CoA epimerase: fadJ; 3-hydroxyacyl-CoA dehydrogenase / enoyl-CoA hydratase / 3-hydroxybutyryl-CoA epimerase / enoyl-CoA isomerase: fadB.
2-Methylbut-2-enoyl-CoA <=> (S)-2-Methylbutanoyl-CoA. (S)-2-Methylbutanoyl-CoA + Acceptor <=> 2-Methylbut-2-enoyl-CoA + Reduced acceptor (R03172, EC 1.3.8.7). Catalysed by acyl-CoA dehydrogenase: AVL57_01840, AVL57_12285.
O-1-Alk-1-enyl-2-acyl-sn-glycero-3-phosphoethanolamine <=> 2-Acyl-1-(1-alkenyl)-sn-glycero-3-phosphate. O-1-Alk-1-enyl-2-acyl-sn-glycero-3-phosphoethanolamine + H2O <=> 2-Acyl-1-(1-alkenyl)-sn-glycero-3-phosphate + Ethanolamine (R07385, EC 3.1.4.4). Catalysed by phospholipase D1/2: AVL57_17755.
Phenylpropanoate <=> cis-3-(Carboxy-ethyl)-3,5-cyclo-hexadiene-1,2-diol. Phenylpropanoate + Oxygen + NADH + H+ <=> cis-3-(Carboxy-ethyl)-3,5-cyclo-hexadiene-1,2-diol + NAD+ (R06782, EC 1.14.12.19). Catalysed by 3-phenylpropionate/trans-cinnamate dioxygenase ferredoxin reductase component: AVL57_04235.
5-Hydroxyindoleacetaldehyde <=> 5-Hydroxyindoleacetate. 5-Hydroxyindoleacetaldehyde + NAD+ + H2O <=> 5-Hydroxyindoleacetate + H+ + NADH (R04903, EC 1.2.1.3). Catalysed by aldehyde dehydrogenase (NAD+): AVL57_03670.
L-Selenocystathionine <=> Selenohomocysteine. L-Selenocystathionine + H2O <=> Selenohomocysteine + Ammonia + Pyruvate (R04941, EC 4.4.1.13). Catalysed by cysteine-S-conjugate beta-lyase: AVL57_06630, AVL57_17080.
Selenohomocysteine <=> L-Selenomethionine. Selenohomocysteine + 5-Methyltetrahydropteroyltri-L-glutamate <=> L-Selenomethionine + Tetrahydropteroyltri-L-glutamate (R09365, EC 2.1.1.13, 2.1.1.14). Catalysed by 5-methyltetrahydrofolate--homocysteine methyltransferase: AVL57_10840; 5-methyltetrahydropteroyltriglutamate--homocysteine methyltransferase: AVL57_07390.
L-Selenomethionine <=> Selenomethionyl-tRNA(Met). ATP + L-Selenomethionine + tRNA(Met) <=> AMP + Diphosphate + Selenomethionyl-tRNA(Met) (R04773, EC 6.1.1.10). Catalysed by methionyl-tRNA synthetase: metG (AVL57_13305).
Guanosine 3'-phosphate <=> Guanosine. Guanosine 3'-phosphate + H2O <=> Guanosine + Orthophosphate (R02148, EC 3.1.3.6). Catalysed by 5'/3'-nucleotidase: AVL57_04015.
Ethanol <=> Acetaldehyde. Ethanol + 2 Ferricytochrome c <=> 2 Ferrocytochrome c + Acetaldehyde + 2 H+ (R05198, EC 1.1.2.8). Catalysed by alcohol dehydrogenase (cytochrome c): AVL57_17440.
trans-3-Chloroacrylic acid <=> trans-3-Chloroallyl aldehyde. trans-3-Chloroallyl aldehyde + H2O <=> trans-3-Chloroacrylic acid + 2 H+ (R05237, EC 1.2.1.3). Catalysed by aldehyde dehydrogenase (NAD+): AVL57_03670.
trans-3-Chloroallyl aldehyde <=> trans-3-Chloro-2-propene-1-ol. trans-3-Chloro-2-propene-1-ol + NAD+ <=> trans-3-Chloroallyl aldehyde + NADH + H+ (R05233, EC 1.1.1.1). Catalysed by S-(hydroxymethyl)glutathione dehydrogenase / alcohol dehydrogenase: AVL57_16620.
trans-3-Chloro-2-propene-1-ol <=> trans-1,3-Dichloropropene. trans-1,3-Dichloropropene + H2O <=> trans-3-Chloro-2-propene-1-ol + Hydrochloric acid (R05367, EC 3.8.1.5). Catalysed by haloalkane dehalogenase: AVL57_12255.
cis-3-Chloroacrylic acid <=> cis-3-Chloroallyl aldehyde. cis-3-Chloroallyl aldehyde + H2O <=> cis-3-Chloroacrylic acid + 2 H+ (R05238, EC 1.2.1.3). Catalysed by aldehyde dehydrogenase (NAD+): AVL57_03670.
cis-3-Chloroallyl aldehyde <=> cis-3-Chloro-2-propene-1-ol. cis-3-Chloro-2-propene-1-ol + NAD+ <=> cis-3-Chloroallyl aldehyde + NADH + H+ (R05234, EC 1.1.1.1). Catalysed by S-(hydroxymethyl)glutathione dehydrogenase / alcohol dehydrogenase: AVL57_16620.
cis-3-Chloro-2-propene-1-ol <=> cis-1,3-Dichloropropene. cis-1,3-Dichloropropene + H2O <=> cis-3-Chloro-2-propene-1-ol + Hydrochloric acid (R05368, EC 3.8.1.5). Catalysed by haloalkane dehalogenase: AVL57_12255.
Chloroacetic acid <=> Chloroacetaldehyde. Chloroacetaldehyde + NAD+ + H2O <=> Chloroacetic acid + NADH + H+ (R05286, EC 1.2.1.3). Catalysed by aldehyde dehydrogenase (NAD+): AVL57_03670.
Chloroacetaldehyde <=> 2-Chloroethanol. 2-Chloroethanol + 2 Ferricytochrome c <=> Chloroacetaldehyde + 2 Ferrocytochrome c + 2 H+ (R05285, EC 1.1.2.8). Catalysed by alcohol dehydrogenase (cytochrome c): AVL57_17440.
2-Chloroethanol <=> 1,2-Dichloroethane. 1,2-Dichloroethane + H2O <=> 2-Chloroethanol + Hydrochloric acid (R05284, EC 3.8.1.5). Catalysed by haloalkane dehalogenase: AVL57_12255.
Chloroacetic acid <=> Glycolate. Chloroacetic acid + H2O <=> Glycolate + Hydrochloric acid (R05287, EC 3.8.1.2). Catalysed by 2-haloacid dehalogenase: AVL57_02820, AVL57_08060.
Reduced riboflavin <=> Riboflavin. Reduced riboflavin + NADP+ <=> Riboflavin + NADPH + H+ (R05707, EC 1.5.1.41). Catalysed by NAD(P)H-flavin reductase: fre.
1-(1-Alkenyl)-sn-glycero-3-phosphoethanolamine <=> O-1-Alk-1-enyl-2-acyl-sn-glycero-3-phosphoethanolamine. O-1-Alk-1-enyl-2-acyl-sn-glycero-3-phosphoethanolamine + H2O <=> 1-(1-Alkenyl)-sn-glycero-3-phosphoethanolamine + Carboxylate (R07379, EC 3.1.1.4). Catalysed by phospholipase A1/A2: AVL57_14580; TAG lipase / steryl ester hydrolase / phospholipase A2 / LPA acyltransferase: AVL57_13705.
Reduced riboflavin <=> Riboflavin. Reduced riboflavin + NAD+ <=> Riboflavin + NADH + H+ (R09750, EC 1.5.1.41). Catalysed by NAD(P)H-flavin reductase: fre.
Linamarin <=> Acetone cyanohydrin. Linamarin + H2O <=> Acetone cyanohydrin + beta-D-Glucose (R10040, EC 3.2.1.21). Catalysed by beta-glucosidase: AVL57_05410, AVL57_19615; beta-glucosidase: AVL57_19575, AVL57_20810.
(S)-2-Aminobutanoate <=> 2-Oxobutanoate. (S)-2-Aminobutanoate + 2-Oxoglutarate <=> 2-Oxobutanoate + L-Glutamate (R10991, EC 2.6.1.42). Catalysed by branched-chain amino acid aminotransferase: AVL57_20620.
(S)-2-Aminobutanoate <=> gamma-L-Glutamyl-L-2-aminobutyrate. ATP + L-Glutamate + (S)-2-Aminobutanoate <=> ADP + Orthophosphate + gamma-L-Glutamyl-L-2-aminobutyrate (R10993, EC 6.3.2.2). Catalysed by glutamate---cysteine ligase: AVL57_10445.
gamma-L-Glutamyl-L-2-aminobutyrate <=> Ophthalmate. ATP + gamma-L-Glutamyl-L-2-aminobutyrate + Glycine <=> ADP + Orthophosphate + Ophthalmate (R10994, EC 6.3.2.3). Catalysed by glutathione synthase: AVL57_16500.
Oxamate <=> Oxalate. Oxamate + H2O <=> Oxalate + Ammonia (R11617, EC 3.5.1.126). Catalysed by oxamate amidohydrolase: AVL57_08635.
Acyl-[acyl-carrier protein] <=> Acyl phosphate. Acyl-[acyl-carrier protein] + Orthophosphate <=> Acyl phosphate + Acyl-carrier protein (R12240, EC 2.3.1.274). Catalysed by phosphate acyltransferase: AVL57_08015.
Daidzin <=> Daidzein. Daidzin + H2O <=> Daidzein + beta-D-Glucose (R13051, EC 3.2.1.21). Catalysed by beta-glucosidase: AVL57_05410, AVL57_19615; beta-glucosidase: AVL57_19575, AVL57_20810.
Acyl-[acyl-carrier protein] + Malonyl-[acyl-carrier protein] <=> 3-Oxoacyl-[acyl-carrier protein] + CO2 + Acyl-carrier protein (R02768, EC 2.3.1.179, 2.3.1.41). Catalysed by 3-oxoacyl-[acyl-carrier-protein] synthase I: AVL57_13495; 3-oxoacyl-[acyl-carrier-protein] synthase II: AVL57_07990.
1,3,4,6-Tetrachloro-1,4-cyclohexadiene + H2O <=> 2,4,5-Trichloro-2,5-cyclohexadiene-1-ol + Hydrochloric acid (R05369, EC 3.8.1.5). Catalysed by haloalkane dehalogenase: AVL57_12255.
2,4,5-Trichloro-2,5-cyclohexadiene-1-ol + H2O <=> 2,5-Dichloro-2,5-cyclohexadiene-1,4-diol + Hydrochloric acid (R05370, EC 3.8.1.5). Catalysed by haloalkane dehalogenase: AVL57_12255.

## Other genes on the map
AVL57_06430: peptidase S41 [K00405]
AVL57_06435: cytochrome-c oxidase [K00407]
AVL57_05015: ubiquinol-cytochrome c reductase iron-sulfur subunit [K00411; EC 7.1.1.8]
AVL57_19715: cyd operon protein YbgT [K00424; EC 7.1.1.7]
AVL57_17865: acyl-CoA desaturase [K00507; EC 1.14.19.1]
AVL57_20880: ATP synthase subunit alpha [K02111; EC 7.1.2.2, 7.2.2.1]
AVL57_20870: ATP synthase subunit beta [K02112; EC 7.1.2.2, 7.2.2.1]
AVL57_20885: ATP F0F1 synthase subunit delta [K02113]
atpC (AVL57_20865): ATP synthase F0F1 subunit epsilon [K02114]
AVL57_20875: ATP F0F1 synthase subunit gamma [K02115]
AVL57_20580: cytochrome oxidase subunit I [K02274; EC 7.1.1.9]
AVL57_20585: cytochrome B559 subunit alpha [K02275; EC 7.1.1.9]
AVL57_20570: MFS transporter [K02276; EC 7.1.1.9]
AVL57_15585: cytochrome o ubiquinol oxidase subunit III [K02299]
AVL57_15590: cytochrome o ubiquinol oxidase subunit IV [K02300]
AVL57_03040: lipopolysaccharide heptosyltransferase [K02841; EC 2.4.99.23]
AVL57_16395: cell division protein FtsI [K03587; EC 3.4.16.4]
AVL57_19915: pyridine nucleotide-disulfide oxidoreductase [K03885; EC 1.6.5.9]
AVL57_03105: penicillin-binding protein 1B [K05365; EC 2.4.99.28, 3.4.16.4]
AVL57_03310: penicillin-sensitive transpeptidase [K05366; EC 2.4.99.28, 3.4.16.4]
AVL57_07580: penicillin-binding protein 2 [K05515; EC 3.4.16.4]
AVL57_07595: D-alanyl-D-alanine carboxypeptidase [K07258; EC 3.4.16.4]
AVL57_16115: hypothetical protein [K21162]
AVL57_13560: fatty acid desaturase [K22769; EC 1.14.19.-]
AVL57_13555: oxidoreductase [K22770]
AVL57_16860: N-acylglucosamine 2-epimerase [K29027; EC 5.3.1.7]
AVL57_13760: isomerase/hydrolase [K29029; EC 5.3.2.2]

## Modules complete in this genome
Valine/isoleucine biosynthesis, pyruvate => valine / 2-oxobutanoate => isoleucine (M00019)
Serine biosynthesis, glycerate-3P => serine (M00020)
Cysteine biosynthesis, serine => cysteine (M00021)
Shikimate pathway, phosphoenolpyruvate + erythrose-4P => chorismate (M00022)
Tryptophan biosynthesis, chorismate => tryptophan (M00023)
Riboflavin biosynthesis, plants and bacteria, GTP => riboflavin/FMN/FAD (M00125)
Tetrahydrofolate biosynthesis, GTP => THF (M00126)
Histidine biosynthesis, PRPP => histidine (M00026)
De novo purine biosynthesis, PRPP + glutamine => IMP (M00048)
Adenine ribonucleotide biosynthesis, IMP => ADP,ATP (M00049)
Guanine ribonucleotide biosynthesis, IMP => GDP,GTP (M00050)
Pyrimidine ribonucleotide biosynthesis, UMP => UDP/UTP,CDP/CTP (M00052)
Cytochrome c oxidase, cbb3-type (M00156)
Deoxyribonucleotide biosynthesis, ADP/GDP/CDP/UDP => dATP/dGTP/dCTP/dUTP (M00053)
Leucine degradation, leucine => acetoacetate + acetyl-CoA (M00036)
beta-Oxidation, acyl-CoA synthesis (M00086)
Glucuronate degradation, glucuronate => pyruvate + glyceraldehyde-3P (M00061)
CMP-KDO biosynthesis, ribulose-5P => CMP-KDO (M00063)
Cytochrome bd ubiquinol oxidase (M00153)
Succinate dehydrogenase, prokaryotes (M00149)
Citrate cycle, first carbon oxidation, oxaloacetate => 2-oxoglutarate (M00010)
Citrate cycle, second carbon oxidation, 2-oxoglutarate => oxaloacetate (M00011)
Glyoxylate cycle (M00012)
Glycolysis, core module involving three-carbon compounds (M00002)
Gluconeogenesis, oxaloacetate => fructose-6P (M00003)
Pentose phosphate pathway (Pentose phosphate cycle) (M00004)
PRPP biosynthesis, ribose-5P => PRPP (M00005)
Pentose phosphate pathway, oxidative phase, glucose-6P => ribulose-5P (M00006)
Glycolysis (Embden-Meyerhof pathway), glucose => pyruvate (M00001)
NAD biosynthesis, aspartate => quinolinate => NAD (M00115)
Ubiquinone biosynthesis, prokaryotes, chorismate (+ polyprenyl-PP) => ubiquinol (M00117)
Glutathione biosynthesis, glutamate => glutathione (M00118)
Pentose phosphate pathway, non-oxidative phase, fructose-6P => ribose-5P (M00007)
Entner-Doudoroff pathway, glucose-6P => glyceraldehyde-3P + pyruvate (M00008)
Citrate cycle (TCA cycle, Krebs cycle) (M00009)
Proline biosynthesis, glutamate => proline (M00015)
Lysine biosynthesis, succinyl-DAP pathway, aspartate => lysine (M00016)
Threonine biosynthesis, aspartate => homoserine => threonine (M00018)
Heme biosynthesis, plants and bacteria, glutamate => heme (M00121)
Biotin biosynthesis, pimeloyl-ACP/CoA => biotin (M00123)
Pyridoxal phosphate biosynthesis, erythrose-4P => pyridoxal-P (M00124)
Assimilatory sulfate reduction, sulfate => H2S (M00176)
Cytochrome bc1 complex respiratory unit (M00151)
Cytochrome c oxidase, prokaryotes (M00155)
UDP-Glc biosynthesis, Glc => UDP-Glc (M00549)
Betaine biosynthesis, choline => betaine (M00555)
Glycine cleavage system (M00621)
Galactose degradation, Leloir pathway, galactose => alpha-D-glucose-1P (M00632)
Cytochrome o ubiquinol oxidase (M00417)
UDP-Gal biosynthesis, Gal => UDP-Gal (M00554)
Isoleucine biosynthesis, threonine => 2-oxobutanoate => isoleucine (M00570)
F-type ATPase, prokaryotes and chloroplasts (M00157)
Phosphate acetyltransferase-acetate kinase pathway, acetyl-CoA => acetate (M00579)
Leucine biosynthesis, 2-oxoisovalerate => 2-oxoisocaproate (M00432)
Fatty acid biosynthesis, initiation (M00082)
Fatty acid biosynthesis, elongation (M00083)
CAM (Crassulacean acid metabolism), dark (M00168)
Pyruvate oxidation, pyruvate => acetyl-CoA (M00307)
beta-Oxidation (M00087)
Phosphatidylethanolamine (PE) biosynthesis, PA => PS => PE (M00093)
Siroheme biosynthesis, glutamyl-tRNA => siroheme (M00846)
Glycogen degradation, glycogen => glucose-6P (M00855)
dTDP-L-Rha biosynthesis, Glc-1P => dTDP-L-Rha (M00793)
Glycogen biosynthesis, glucose-1P => glycogen/starch (M00854)
Lipoic acid biosynthesis, plants and bacteria, octanoyl-ACP => dihydrolipoyl-E2/H (M00881)
Molybdenum cofactor biosynthesis, GTP => molybdenum cofactor (M00880)
Proline degradation, proline => glutamate (M00970)
Guanine ribonucleotide degradation, GMP => Urate (M00959)
UDP-GlcNAc biosynthesis, prokaryotes, Fru-6P => UDP-GlcNAc (M00909)
Adenine ribonucleotide degradation, AMP => Urate (M00958)
UDP-GlcA/GalA biosynthesis, UDP-Glc => UDP-GlcA => UDP-GalA (M00999)
Methylcitrate cycle (M00982)

## Related pathways
Glycolysis / Gluconeogenesis; Citrate cycle (TCA cycle); Pentose phosphate pathway; Pentose and glucuronate interconversions; Fructose and mannose metabolism; Galactose metabolism; Ascorbate and aldarate metabolism; Fatty acid biosynthesis; Fatty acid degradation; Ubiquinone and other terpenoid-quinone biosynthesis; Oxidative phosphorylation; Arginine biosynthesis; Purine metabolism; Pyrimidine metabolism; Alanine, aspartate and glutamate metabolism; Glycine, serine and threonine metabolism; Monobactam biosynthesis; Cysteine and methionine metabolism; Valine, leucine and isoleucine degradation; Valine, leucine and isoleucine biosynthesis; Lysine biosynthesis; Lysine degradation; Penicillin and cephalosporin biosynthesis; Arginine and proline metabolism; Carbapenem biosynthesis; Histidine metabolism; Tyrosine metabolism; Phenylalanine metabolism; Chlorocyclohexane and chlorobenzene degradation; Benzoate degradation; Fluorobenzoate degradation; Tryptophan metabolism; Phenylalanine, tyrosine and tryptophan biosynthesis; Novobiocin biosynthesis; beta-Alanine metabolism; Taurine and hypotaurine metabolism; Selenocompound metabolism; Cyanoamino acid metabolism; D-Amino acid metabolism; Glutathione metabolism; Starch and sucrose metabolism; Other glycan degradation; Amino sugar and nucleotide sugar metabolism; Streptomycin biosynthesis; Polyketide sugar unit biosynthesis; Acarbose and validamycin biosynthesis; Lipopolysaccharide biosynthesis; O-Antigen nucleotide sugar biosynthesis; O-Antigen repeat unit biosynthesis; Exopolysaccharide biosynthesis; Peptidoglycan biosynthesis; Teichoic acid biosynthesis; Glycerolipid metabolism; Inositol phosphate metabolism; Glycerophospholipid metabolism; Ether lipid metabolism; Arachidonic acid metabolism; alpha-Linolenic acid metabolism; Sphingolipid metabolism; Pyruvate metabolism; Toluene degradation; Chloroalkane and chloroalkene degradation; Naphthalene degradation; Aminobenzoate degradation; Glyoxylate and dicarboxylate metabolism; Nitrotoluene degradation; Propanoate metabolism; Styrene degradation; Butanoate metabolism; C5-Branched dibasic acid metabolism; One carbon pool by folate; Methane metabolism; Carbon fixation by Calvin cycle; Other carbon fixation pathways; Thiamine metabolism; Riboflavin metabolism; Vitamin B6 metabolism; Nicotinate and nicotinamide metabolism; Pantothenate and CoA biosynthesis; Biotin metabolism; Lipoic acid metabolism; Folate biosynthesis; Porphyrin metabolism; Terpenoid backbone biosynthesis; Limonene degradation; Pinene, camphor and geraniol degradation; Nitrogen metabolism; Sulfur metabolism; Caprolactam degradation; Degradation of flavonoids; Biosynthesis of various plant secondary metabolites; Biosynthesis of unsaturated fatty acids; Biosynthesis of siderophore group nonribosomal peptides
